One subsystem of GCF_009874205.1 (pascalaldo/bigg_models_data), a genome-scale metabolic model of an organism or community that the file does not name: 29 reactions and 6 genes.
The model file names no subsystems; reactions are grouped by the subsystem or pathway that their identifiers have in BiGG, VMH, KEGG or MetaCyc, so a group may be only a fragment of its pathway.

1. Aminopeptidase
   Gly asn L + H2O <-> L-Asparagine + Glycine  (cytosol)
   Genes: CLOINNGCF_009874205_06180

2. Aminopeptidase
   Gly asp L + H2O <-> L-Aspartate + Glycine  (cytosol)
   Genes: CLOINNGCF_009874205_06180

3. Aminopeptidase
   Ala L asp L + H2O <-> L-Alanine + L-Aspartate  (cytosol)
   Genes: CLOINNGCF_009874205_06180

4. L-alanine dehydrogenase, EC 1.4.1.1
   L-Alanine + H2O + NAD+ -> H+ + NADH + Ammonium + Pyruvate  (cytosol)
   Genes: CLOINNGCF_009874205_04280

5. Aminopeptidase
   Ala-Gln + H2O <-> L-Alanine + L-Glutamine  (cytosol)
   Genes: CLOINNGCF_009874205_06180

6. Aminopeptidase
   H2O + H+ + Met L ala L C8H16N2O3S <-> L-Alanine + L-Methionine  (cytosol)
   Genes: CLOINNGCF_009874205_06180

7. Aminopeptidase
   Ala-L-Thr-L + H2O <-> L-Alanine + L-Threonine  (cytosol)
   Genes: CLOINNGCF_009874205_06180

8. Aminopeptidase
   L-alanylglycine + H2O <-> L-Alanine + Glycine  (cytosol)
   Genes: CLOINNGCF_009874205_06180

9. Aminopeptidase
   Ala L glu L + H2O <-> L-Alanine + L-Glutamate  (cytosol)
   Genes: CLOINNGCF_009874205_06180

10. Aminopeptidase
   Ala-Leu + H2O <-> L-Alanine + L-Leucine  (cytosol)
   Genes: CLOINNGCF_009874205_06180

11. Aminopeptidase
   Ala-His + H2O <-> L-Alanine + L-Histidine  (cytosol)
   Genes: CLOINNGCF_009874205_06180

12. Gly-Leu aminopeptidase
   Gly-Leu + H2O <-> Glycine + L-Leucine + H+  (cytosol)
   Genes: CLOINNGCF_009874205_06180

13. Aminopeptidase
   Gly-Gln + H2O <-> L-Glutamine + Glycine  (cytosol)
   Genes: CLOINNGCF_009874205_06180

14. Carbamoyl-phosphate synthase (glutamine-hydrolysing)
   2 ATP + L-Glutamine + H2O + Bicarbonate -> 2 ADP + Carbamoyl phosphate + L-Glutamate + 2 H+ + Phosphate  (cytosol)
   Genes: CLOINNGCF_009874205_22015 and CLOINNGCF_009874205_22050

15. Aminopeptidase
   Gly glu L + H2O <-> L-Glutamate + Glycine  (cytosol)
   Genes: CLOINNGCF_009874205_06180

16. Ornithine transacetylase, EC 2.3.1.35
   N2-Acetyl-L-ornithine + L-Glutamate <-> N-Acetyl-L-glutamate + Ornithine  (cytosol)
   Genes: CLOINNGCF_009874205_21690

17. Aminopeptidase
   Gly-Met + H2O <-> Glycine + L-Methionine  (cytosol)
   Genes: CLOINNGCF_009874205_06180

18. Gly-Cys aminopeptidase
   Gly-Cys + H2O <-> L-Cysteine + Glycine + H+  (cytosol)
   Genes: CLOINNGCF_009874205_06180

19. Gly-Phe aminopeptidase
   Gly-Phe + H2O <-> Glycine + L-Phenylalanine + H+  (cytosol)
   Genes: CLOINNGCF_009874205_06180

20. Gly-Try aminopeptidase
   Gly-Tyr + H2O <-> Glycine + L-Tyrosine + H+  (cytosol)
   Genes: CLOINNGCF_009874205_06180

21. Pyridoxal-5-phosphate synthase
   Glyceraldehyde 3-phosphate + L-Glutamine + D-Ribulose 5-phosphate -> L-Glutamate + 3 H2O + H+ + Phosphate + Pyridoxal 5'-phosphate  (cytosol)

22. Phospho-threonine phosphatase
   H2O + L-Threonine O-3-phosphate <-> Phosphate + L-Threonine  (cytosol)
   Genes: CLOINNGCF_009874205_11180

23. L-Aspartate 2-oxoglutarate aminotransferase
   L-Arogenate + Oxaloacetate <-> L-Aspartate + Prephenate + H+  (cytosol)

24. Aminopeptidase
   Gly pro L C7H12N2O3 + H2O -> Glycine + H+ + L-Proline  (cytosol)
   Genes: CLOINNGCF_009874205_06180

25. Aminopeptidase
   H2O + Proline-histidine-glutamine tripeptide -> L-Glutamate + L-Histidine + L-Proline  (cytosol)
   Genes: CLOINNGCF_009874205_06180

26. Aminopeptidase
   H2O + Lysine-glutamine-glycine tripeptide -> L-Glutamate + Glycine + L-Lysine  (cytosol)
   Genes: CLOINNGCF_009874205_06180

27. Aminopeptidase
   Glycine-glycine-glutamine tripeptide + H2O -> L-Glutamine + 2 Glycine  (cytosol)
   Genes: CLOINNGCF_009874205_06180

28. Aminopeptidase
   H2O + Serine-glutamine-glycine tripeptide -> L-Glutamate + Glycine + L-Serine  (cytosol)
   Genes: CLOINNGCF_009874205_06180

29. Shikimate kinase
   ATP + Shikimate -> ADP + Shikimate 5-phosphate + H+  (cytosol)

Subsystem: Amino Acid Metabolism